MetaCyc:L-ornithine biosynthesis I in an organism or community that the file does not name
Subsystem of Model Exported from COBRA Toolbox (emilpaulitz/PCM), a genome-scale metabolic model of an organism or community that the file does not name. It holds 9 reactions and 4 genes.

reaction | equation | compartment | EC | gene rule | PMID
acetyl-CoA:L-glutamate N-acetyltransferase | [FA0705] CoA 2:0 [Acetyl coenzyme A] + Glutamate + H+, proton → N-Acetyl-L-glutamate + Coenzyme A | chloroplast | - | ATAre_1_4G44230 | -
acetyl-CoA:L-glutamate N-acetyltransferase (reversible) | N-Acetyl-L-glutamate + Coenzyme A → [FA0705] CoA 2:0 [Acetyl coenzyme A] + Glutamate + H+, proton | chloroplast | - | ATAre_1_4G44230 | -
N2-Acetyl-L-ornithine:2-oxoglutarate aminotransferase (reversible) | Glutamate + N-Acetyl-L-glutamate 5-semialdehyde → alpha-Ketoglutarate, 2-Oxoglutarate + H+, proton + N-Acetylornithine | chloroplast | 2.6.1.11 | ATAre_1_1G71460 | -
N2-Acetyl-L-ornithine:2-oxoglutarate aminotransferase | alpha-Ketoglutarate, 2-Oxoglutarate + H+, proton + N-Acetylornithine → Glutamate + N-Acetyl-L-glutamate 5-semialdehyde | chloroplast | 2.6.1.11 | ATAre_1_1G71460 | -
N-acetyl-L-glutamate-5-semialdehyde:NADP+ 5-oxidoreductase (phosphrylating) | Nicotinamide adenine dinucleotide phosphate + Orthophosphate + H+, proton + N-Acetyl-L-glutamate 5-semialdehyde → Nicotinamide adenine dinucleotide phosphate - reduced + N-Acetyl-L-glutamate 5-phosphate | chloroplast | 1.2.1.38 | ATAre_1_2G19430 | -
ATP:N-acetyl-L-glutamate 5-phosphotransferase (reversible) | Adenosine 5-diphosphate + N-Acetyl-L-glutamate 5-phosphate → Adenosine 5-triphosphate + H+, proton + N-Acetyl-L-glutamate | chloroplast | 2.7.2.8 | ATAre_1_3G52430 | -
ATP:N-acetyl-L-glutamate 5-phosphotransferase | Adenosine 5-triphosphate + H+, proton + N-Acetyl-L-glutamate → Adenosine 5-diphosphate + N-Acetyl-L-glutamate 5-phosphate | chloroplast | 2.7.2.8 | ATAre_1_3G52430 | -
N-acetyl-L-glutamate-5-semialdehyde:NADP+ 5-oxidoreductase (phosphrylating) (reversible) | Nicotinamide adenine dinucleotide phosphate - reduced + N-Acetyl-L-glutamate 5-phosphate → Nicotinamide adenine dinucleotide phosphate + Orthophosphate + H+, proton + N-Acetyl-L-glutamate 5-semialdehyde | chloroplast | 1.2.1.38 | ATAre_1_2G19430 | -
N2-acetyl-L-ornithine amidohydrolase | H2O, water + N-Acetylornithine → Acetate + L-Ornithine + H+, proton | chloroplast | - | - | -